One subsystem of KBase model GCF_000468615.2, a genome-scale metabolic model of Cellulophaga baltica 18: 10 reactions and 12 genes.
The model file names no subsystems; reactions are grouped by the subsystem or pathway that their identifiers have in BiGG, VMH, KEGG or MetaCyc, so a group may be only a fragment of its pathway.

- H2O + Maltose => 2 D-Glucose in the cytosol. maltose glucohydrolase (EC 3.2.1.20), encoded by M666_RS00100.
- Phosphate + TRHL <=> D-Glucose + beta-D-Glucose 1-phosphate in the cytosol. alpha,alpha-Trehalose:orthophosphate beta-D-glucosyltransferase (EC 2.4.1.64), encoded by mdxK [M666_RS02755].
- Phosphate + Maltose <=> D-Glucose + beta-D-Glucose 1-phosphate in the cytosol. Maltose:phosphate 1-beta-D-glucosyltransferase (EC 2.4.1.8), encoded by mdxK [M666_RS02755].
- H2O + TRHL <=> 2 D-Glucose in the cytosol. alpha,alpha-Trehalose glucohydrolase (EC 3.2.1.28), encoded by treF [M666_RS06945].
- beta-D-Glucose 1-phosphate <=> beta-D-Glucose 6-phosphate in the cytosol. beta-D-Glucose 1-phosphate 1,6-phosphomutase (EC 5.4.2.6), encoded by pgmB [M666_RS02760].
- H2O + CELB => 2 beta-D-Glucose in the cytosol. cellobiose glucohydrolase (EC 3.2.1.21), encoded by (M666_RS19645 and M666_RS00010 and M666_RS01870 and M666_RS09870) or (bglX [M666_RS06415] and bglX [M666_RS00220]).
- H2O + Trehalose 6-phosphate <=> Phosphate + TRHL in the cytosol. Trehalose-6-phosphate phosphohydrolase (EC 3.1.3.12), encoded by M666_RS18295.
- H2O + 6-Phosphosucrose <=> D-glucose-6-phosphate + D-Fructose in the cytosol. Sucrose 6-phosphate fructohydrolase (EC 3.2.1.26), encoded by M666_RS02525.
- Phosphate + Sucrose <=> D-Fructose + Glucose-1-phosphate in the cytosol. sucrose:phosphate alpha-D-glucosyltransferase (EC 2.4.1.7), encoded by M666_RS10685.
- H2O + CELB => 2 D-Glucose in the cytosol. cellobiose glucohydrolase (EC 3.2.1.21, 3.2.1.74), encoded by M666_RS19645 and M666_RS00010 and M666_RS09870 and M666_RS01870.

Genes: M666_RS00100, mdxK, M666_RS19645, M666_RS00010, M666_RS01870, M666_RS09870, bglX, M666_RS18295, pgmB, M666_RS02525, treF, M666_RS10685

Subsystem: Starch and sucrose metabolism